tarmodooiiiuuu (hongzhonglu/AlphaGEM): Glycerolipid metabolism (part 3 of 3)
Organism: Saccharomyces cerevisiae S288C
306 reactions and 16 genes.

192. PC phospholipase A2 (1-16:1, 2-16:1), lipid particle, EC 3.1.1.3
   H2O + phosphatidylcholine (1-16:1, 2-16:1) => H+ + palmitoleate + 1-acylglycerophosphocholine (16:1)  (lp)
   Genes: Q9Y7P3
   Evidence: PMID 22345606

193. PC phospholipase A2 (1-18:0, 2-16:1), lipid particle, EC 3.1.1.3
   H2O + phosphatidylcholine (1-18:0, 2-16:1) => H+ + palmitoleate + 1-acylglycerophosphocholine (18:0)  (lp)
   Genes: Q9Y7P3
   Evidence: PMID 22345606

194. PC phospholipase A2 (1-18:1, 2-16:1), lipid particle, EC 3.1.1.3
   H2O + phosphatidylcholine (1-18:1, 2-16:1) => H+ + palmitoleate + 1-acylglycerophosphocholine (18:1)  (lp)
   Genes: Q9Y7P3
   Evidence: PMID 22345606

195. PC phospholipase A2 (1-16:0, 2-18:1), lipid particle, EC 3.1.1.3
   H2O + phosphatidylcholine (1-16:0, 2-18:1) => H+ + oleate + 1-acylglycerophosphocholine (16:0)  (lp)
   Genes: Q9Y7P3
   Evidence: PMID 22345606

196. PC phospholipase A2 (1-16:1, 2-18:1), lipid particle, EC 3.1.1.3
   H2O + phosphatidylcholine (1-16:1, 2-18:1) => H+ + oleate + 1-acylglycerophosphocholine (16:1)  (lp)
   Genes: Q9Y7P3
   Evidence: PMID 22345606

197. PC phospholipase A2 (1-18:0, 2-18:1), lipid particle, EC 3.1.1.3
   H2O + phosphatidylcholine (1-18:0, 2-18:1) => H+ + oleate + 1-acylglycerophosphocholine (18:0)  (lp)
   Genes: Q9Y7P3
   Evidence: PMID 22345606

198. PC phospholipase A2 (1-18:1, 2-18:1), lipid particle, EC 3.1.1.3
   H2O + phosphatidylcholine (1-18:1, 2-18:1) => H+ + oleate + 1-acylglycerophosphocholine (18:1)  (lp)
   Genes: Q9Y7P3
   Evidence: PMID 22345606

199. PE phospholipase A2 (1-16:0, 2-16:1), lipid particle, EC 3.1.1.3
   H2O + phosphatidylethanolamine (1-16:0, 2-16:1) => H+ + palmitoleate + 1-acylglycerophosphoethanolamine (16:0)  (lp)
   Genes: Q9Y7P3
   Evidence: PMID 22345606

200. PE phospholipase A2 (1-16:1, 2-16:1), lipid particle, EC 3.1.1.3
   H2O + phosphatidylethanolamine (1-16:1, 2-16:1) => H+ + palmitoleate + 1-acylglycerophosphoethanolamine (16:1)  (lp)
   Genes: Q9Y7P3
   Evidence: PMID 22345606

201. PE phospholipase A2 (1-18:0, 2-16:1), lipid particle, EC 3.1.1.3
   H2O + phosphatidylethanolamine (1-18:0, 2-16:1) => H+ + palmitoleate + 1-acylglycerophosphoethanolamine (18:0)  (lp)
   Genes: Q9Y7P3
   Evidence: PMID 22345606

202. PE phospholipase A2 (1-18:1, 2-16:1), lipid particle, EC 3.1.1.3
   H2O + phosphatidylethanolamine (1-18:1, 2-16:1) => H+ + palmitoleate + 1-acylglycerophosphoethanolamine (18:1)  (lp)
   Genes: Q9Y7P3
   Evidence: PMID 22345606

203. PE phospholipase A2 (1-16:0, 2-18:1), lipid particle, EC 3.1.1.3
   H2O + phosphatidylethanolamine (1-16:0, 2-18:1) => H+ + oleate + 1-acylglycerophosphoethanolamine (16:0)  (lp)
   Genes: Q9Y7P3
   Evidence: PMID 22345606

204. PE phospholipase A2 (1-16:1, 2-18:1), lipid particle, EC 3.1.1.3
   H2O + phosphatidylethanolamine (1-16:1, 2-18:1) => H+ + oleate + 1-acylglycerophosphoethanolamine (16:1)  (lp)
   Genes: Q9Y7P3
   Evidence: PMID 22345606

205. PE phospholipase A2 (1-18:0, 2-18:1), lipid particle, EC 3.1.1.3
   H2O + phosphatidylethanolamine (1-18:0, 2-18:1) => H+ + oleate + 1-acylglycerophosphoethanolamine (18:0)  (lp)
   Genes: Q9Y7P3
   Evidence: PMID 22345606

206. PE phospholipase A2 (1-18:1, 2-18:1), lipid particle, EC 3.1.1.3
   H2O + phosphatidylethanolamine (1-18:1, 2-18:1) => H+ + oleate + 1-acylglycerophosphoethanolamine (18:1)  (lp)
   Genes: Q9Y7P3
   Evidence: PMID 22345606

207. PA kinase (1-16:0, 2-16:1), Golgi membrane
   phosphatidate (1-16:0, 2-16:1) + H+ + ATP <=> ADP + 1,2-diacylglycerol 3-diphosphate (1-16:0, 2-16:1)  (gm)
   Note: model.S(1640,2934) curated (PR #222)

208. PA kinase (1-16:1, 2-16:1), Golgi membrane
   phosphatidate (1-16:1, 2-16:1) + H+ + ATP <=> ADP + 1,2-diacylglycerol 3-diphosphate (1-16:1, 2-16:1)  (gm)
   Note: model.S(1640,2935) curated (PR #222)

209. PA kinase (1-18:0, 2-16:1), Golgi membrane
   phosphatidate (1-18:0, 2-16:1) + H+ + ATP <=> ADP + 1,2-diacylglycerol 3-diphosphate (1-18:0, 2-16:1)  (gm)
   Note: model.S(1640,2936) curated (PR #222)

210. PA kinase (1-18:1, 2-16:1), Golgi membrane
   phosphatidate (1-18:1, 2-16:1) + H+ + ATP <=> ADP + 1,2-diacylglycerol 3-diphosphate (1-18:1, 2-16:1)  (gm)
   Note: model.S(1640,2937) curated (PR #222)

211. PA kinase (1-16:0, 2-18:1), Golgi membrane
   phosphatidate (1-16:0, 2-18:1) + H+ + ATP <=> ADP + 1,2-diacylglycerol 3-diphosphate (1-16:0, 2-18:1)  (gm)
   Note: model.S(1640,2938) curated (PR #222)

212. PA kinase (1-16:1, 2-18:1), Golgi membrane
   phosphatidate (1-16:1, 2-18:1) + H+ + ATP <=> ADP + 1,2-diacylglycerol 3-diphosphate (1-16:1, 2-18:1)  (gm)
   Note: model.S(1640,2939) curated (PR #222)

213. PA kinase (1-18:0, 2-18:1), Golgi membrane
   phosphatidate (1-18:0, 2-18:1) + H+ + ATP <=> ADP + 1,2-diacylglycerol 3-diphosphate (1-18:0, 2-18:1)  (gm)
   Note: model.S(1640,2940) curated (PR #222)

214. PA kinase (1-18:1, 2-18:1), Golgi membrane
   phosphatidate (1-18:1, 2-18:1) + H+ + ATP <=> ADP + 1,2-diacylglycerol 3-diphosphate (1-18:1, 2-18:1)  (gm)
   Note: model.S(1640,2941) curated (PR #222)

215. acyl-CoA:sn-glycerol-3-phosphate 1-O-acyltransferase, EC 2.3.1.51
   Acyl-CoA + 1-acyl-sn-glycerol 3-phosphate <=> CoA + 1,2-diacyl-sn-glycerol 3-phosphate  (er)
   Genes: Q9US27
   Note: added after new annotation (PR #142)

216. Glycerol-2-phosphate phosphohydrolase, EC 3.1.3.19
   H2O + glycerol 2-phosphate(2-) => glycerol + phosphate  (cytosol)
   Note: added after the Biolog update (PR #149); rhea:13105;glycerol 2-phosphate(2-)_P Source

217. PA phosphatase (1-16:0, 2-16:1), vacuolar membrane, EC 3.1.3.4, 3.1.3.81
   phosphatidate (1-16:0, 2-16:1) + H2O => phosphate + diglyceride (1-16:0, 2-16:1) + 2 H+  (vm)
   Genes: Q9UUA6
   Evidence: PMID 22345606
   Note: model.S(1658,1044) curated (PR #222)

218. PA phosphatase (1-16:0, 2-18:1), vacuolar membrane, EC 3.1.3.4, 3.1.3.81
   H2O + phosphatidate (1-16:0, 2-18:1) => phosphate + diglyceride (1-16:0, 2-18:1) + 2 H+  (vm)
   Genes: Q9UUA6
   Evidence: PMID 22345606
   Note: model.S(1658,1045) curated (PR #222)

219. PA phosphatase (1-16:1, 2-16:1), vacuolar membrane, EC 3.1.3.4, 3.1.3.81
   H2O + phosphatidate (1-16:1, 2-16:1) => phosphate + diglyceride (1-16:1, 2-16:1) + 2 H+  (vm)
   Genes: Q9UUA6
   Evidence: PMID 22345606
   Note: model.S(1658,1046) curated (PR #222)

220. PA phosphatase (1-16:1, 2-18:1), vacuolar membrane, EC 3.1.3.4, 3.1.3.81
   H2O + phosphatidate (1-16:1, 2-18:1) => phosphate + diglyceride (1-16:1, 2-18:1) + 2 H+  (vm)
   Genes: Q9UUA6
   Evidence: PMID 22345606
   Note: model.S(1658,1047) curated (PR #222)

221. PA phosphatase (1-18:0, 2-16:1), vacuolar membrane, EC 3.1.3.4, 3.1.3.81
   H2O + phosphatidate (1-18:0, 2-16:1) => phosphate + diglyceride (1-18:0, 2-16:1) + 2 H+  (vm)
   Genes: Q9UUA6
   Evidence: PMID 22345606
   Note: model.S(1658,1048) curated (PR #222)

222. PA phosphatase (1-18:0, 2-18:1), vacuolar membrane, EC 3.1.3.4, 3.1.3.81
   H2O + phosphatidate (1-18:0, 2-18:1) => phosphate + diglyceride (1-18:0, 2-18:1) + 2 H+  (vm)
   Genes: Q9UUA6
   Evidence: PMID 22345606
   Note: model.S(1658,1049) curated (PR #222)

223. PA phosphatase (1-18:1, 2-16:1), vacuolar membrane, EC 3.1.3.4, 3.1.3.81
   H2O + phosphatidate (1-18:1, 2-16:1) => phosphate + diglyceride (1-18:1, 2-16:1) + 2 H+  (vm)
   Genes: Q9UUA6
   Evidence: PMID 22345606
   Note: model.S(1658,1050) curated (PR #222)

224. PA phosphatase (1-18:1, 2-18:1), vacuolar membrane, EC 3.1.3.4, 3.1.3.81
   H2O + phosphatidate (1-18:1, 2-18:1) => phosphate + diglyceride (1-18:1, 2-18:1) + 2 H+  (vm)
   Genes: Q9UUA6
   Evidence: PMID 22345606
   Note: model.S(1658,1051) curated (PR #222)

225. diacylglycerol acyltransferase (1-16:0, 2-16:1, 3-16:0), lipid particle, EC 2.3.1.20, 2.3.1.22
   palmitoyl-CoA + diglyceride (1-16:0, 2-16:1) => CoA + triglyceride (1-16:0, 2-16:1, 3-16:0)  (lp)
   Genes: O74850
   Evidence: PMID 22345606

226. TAG lipase (1-16:0, 2-16:1, 3-16:0), lipid particle, EC 3.1.1.-, 3.1.1.3
   triglyceride (1-16:0, 2-16:1, 3-16:0) + H2O => H+ + palmitate + diglyceride (1-16:0, 2-16:1)  (lp)
   Genes: Q9Y7P3 or O13934
   Evidence: PMID 22345606

227. diacylglycerol acyltransferase (1-16:0, 2-16:1, 3-16:1), lipid particle, EC 2.3.1.20, 2.3.1.22
   palmitoleoyl-CoA(4-) + diglyceride (1-16:0, 2-16:1) => CoA + triglyceride (1-16:0, 2-16:1, 3-16:1)  (lp)
   Genes: O74850
   Evidence: PMID 22345606

228. TAG lipase (1-16:0, 2-16:1, 3-16:1), lipid particle, EC 3.1.1.-, 3.1.1.3
   triglyceride (1-16:0, 2-16:1, 3-16:1) + H2O => H+ + palmitoleate + diglyceride (1-16:0, 2-16:1)  (lp)
   Genes: Q9Y7P3
   Evidence: PMID 22345606

229. diacylglycerol acyltransferase (1-16:0, 2-16:1, 3-18:0), lipid particle, EC 2.3.1.20, 2.3.1.22
   stearoyl-CoA + diglyceride (1-16:0, 2-16:1) => CoA + triglyceride (1-16:0, 2-16:1, 3-18:0)  (lp)
   Genes: O74850
   Evidence: PMID 22345606

230. TAG lipase (1-16:0, 2-16:1, 3-18:0), lipid particle, EC 3.1.1.-, 3.1.1.3
   triglyceride (1-16:0, 2-16:1, 3-18:0) + H2O => H+ + stearate + diglyceride (1-16:0, 2-16:1)  (lp)
   Genes: Q9Y7P3
   Evidence: PMID 22345606

231. diacylglycerol acyltransferase (1-16:0, 2-16:1, 3-18:1), lipid particle, EC 2.3.1.20, 2.3.1.22
   oleoyl-CoA + diglyceride (1-16:0, 2-16:1) => CoA + triglyceride (1-16:0, 2-16:1, 3-18:1)  (lp)
   Genes: O74850
   Evidence: PMID 22345606

232. TAG lipase (1-16:0, 2-16:1, 3-18:1), lipid particle, EC 3.1.1.-, 3.1.1.3
   triglyceride (1-16:0, 2-16:1, 3-18:1) + H2O => H+ + oleate + diglyceride (1-16:0, 2-16:1)  (lp)
   Genes: Q9Y7P3
   Evidence: PMID 22345606

233. diacylglycerol acyltransferase (1-16:0, 2-18:1, 3-16:0), lipid particle, EC 2.3.1.20, 2.3.1.22
   palmitoyl-CoA + diglyceride (1-16:0, 2-18:1) => CoA + triglyceride (1-16:0, 2-18:1, 3-16:0)  (lp)
   Genes: O74850
   Evidence: PMID 22345606

234. TAG lipase (1-16:0, 2-18:1, 3-16:0), lipid particle, EC 3.1.1.-, 3.1.1.3
   triglyceride (1-16:0, 2-18:1, 3-16:0) + H2O => H+ + palmitate + diglyceride (1-16:0, 2-18:1)  (lp)
   Genes: Q9Y7P3
   Evidence: PMID 22345606

235. diacylglycerol acyltransferase (1-16:0, 2-18:1, 3-16:1), lipid particle, EC 2.3.1.20, 2.3.1.22
   palmitoleoyl-CoA(4-) + diglyceride (1-16:0, 2-18:1) => CoA + triglyceride (1-16:0, 2-18:1, 3-16:1)  (lp)
   Genes: O74850
   Evidence: PMID 22345606

236. TAG lipase (1-16:0, 2-18:1, 3-16:1), lipid particle, EC 3.1.1.-, 3.1.1.3
   triglyceride (1-16:0, 2-18:1, 3-16:1) + H2O => H+ + palmitoleate + diglyceride (1-16:0, 2-18:1)  (lp)
   Genes: Q9Y7P3
   Evidence: PMID 22345606

237. diacylglycerol acyltransferase (1-16:0, 2-18:1, 3-18:0), lipid particle, EC 2.3.1.20, 2.3.1.22
   stearoyl-CoA + diglyceride (1-16:0, 2-18:1) => CoA + triglyceride (1-16:0, 2-18:1, 3-18:0)  (lp)
   Genes: O74850
   Evidence: PMID 22345606

238. TAG lipase (1-16:0, 2-18:1, 3-18:0), lipid particle, EC 3.1.1.-, 3.1.1.3
   triglyceride (1-16:0, 2-18:1, 3-18:0) + H2O => H+ + stearate + diglyceride (1-16:0, 2-18:1)  (lp)
   Genes: Q9Y7P3
   Evidence: PMID 22345606

239. diacylglycerol acyltransferase (1-16:0, 2-18:1, 3-18:1), lipid particle, EC 2.3.1.20, 2.3.1.22
   oleoyl-CoA + diglyceride (1-16:0, 2-18:1) => CoA + triglyceride (1-16:0, 2-18:1, 3-18:1)  (lp)
   Genes: O74850
   Evidence: PMID 22345606

240. TAG lipase (1-16:0, 2-18:1, 3-18:1), lipid particle, EC 3.1.1.-, 3.1.1.3
   triglyceride (1-16:0, 2-18:1, 3-18:1) + H2O => H+ + oleate + diglyceride (1-16:0, 2-18:1)  (lp)
   Genes: Q9Y7P3
   Evidence: PMID 22345606

241. diacylglycerol acyltransferase (1-16:1, 2-16:1, 3-16:0), lipid particle, EC 2.3.1.20, 2.3.1.22
   palmitoyl-CoA + diglyceride (1-16:1, 2-16:1) => CoA + triglyceride (1-16:1, 2-16:1, 3-16:0)  (lp)
   Genes: O74850
   Evidence: PMID 22345606

242. TAG lipase (1-16:1, 2-16:1, 3-16:0), lipid particle, EC 3.1.1.-, 3.1.1.3
   triglyceride (1-16:1, 2-16:1, 3-16:0) + H2O => H+ + palmitate + diglyceride (1-16:1, 2-16:1)  (lp)
   Genes: Q9Y7P3
   Evidence: PMID 22345606

243. diacylglycerol acyltransferase (1-16:1, 2-16:1, 3-16:1), lipid particle, EC 2.3.1.20, 2.3.1.22
   palmitoleoyl-CoA(4-) + diglyceride (1-16:1, 2-16:1) => CoA + triglyceride (1-16:1, 2-16:1, 3-16:1)  (lp)
   Genes: O74850
   Evidence: PMID 22345606

244. TAG lipase (1-16:1, 2-16:1, 3-16:1), lipid particle, EC 3.1.1.-, 3.1.1.3
   triglyceride (1-16:1, 2-16:1, 3-16:1) + H2O => H+ + palmitoleate + diglyceride (1-16:1, 2-16:1)  (lp)
   Genes: Q9Y7P3
   Evidence: PMID 22345606

245. diacylglycerol acyltransferase (1-16:1, 2-16:1, 3-18:0), lipid particle, EC 2.3.1.20, 2.3.1.22
   stearoyl-CoA + diglyceride (1-16:1, 2-16:1) => CoA + triglyceride (1-16:1, 2-16:1, 3-18:0)  (lp)
   Genes: O74850
   Evidence: PMID 22345606

246. TAG lipase (1-16:1, 2-16:1, 3-18:0), lipid particle, EC 3.1.1.-, 3.1.1.3
   triglyceride (1-16:1, 2-16:1, 3-18:0) + H2O => H+ + stearate + diglyceride (1-16:1, 2-16:1)  (lp)
   Genes: Q9Y7P3
   Evidence: PMID 22345606

247. diacylglycerol acyltransferase (1-16:1, 2-16:1, 3-18:1), lipid particle, EC 2.3.1.20, 2.3.1.22
   oleoyl-CoA + diglyceride (1-16:1, 2-16:1) => CoA + triglyceride (1-16:1, 2-16:1, 3-18:1)  (lp)
   Genes: O74850
   Evidence: PMID 22345606

248. TAG lipase (1-16:1, 2-16:1, 3-18:1), lipid particle, EC 3.1.1.-, 3.1.1.3
   triglyceride (1-16:1, 2-16:1, 3-18:1) + H2O => H+ + oleate + diglyceride (1-16:1, 2-16:1)  (lp)
   Genes: Q9Y7P3
   Evidence: PMID 22345606

249. DAG lipase (1-16:1, 2-16:1), lipid particle, EC 3.1.1.3
   diglyceride (1-16:1, 2-16:1) + H2O => H+ + palmitoleate + 1-monoglyceride (16:1)  (lp)
   Genes: O13934
   Evidence: PMID 22345606

250. MAG lipase (1-16:1), lipid particle, EC 3.1.1.23
   H2O + 1-monoglyceride (16:1) => H+ + palmitoleate + glycerol  (lp)
   Genes: O94305
   Evidence: PMID 22345606

251. diacylglycerol acyltransferase (1-16:1, 2-18:1, 3-16:0), lipid particle, EC 2.3.1.20, 2.3.1.22
   palmitoyl-CoA + diglyceride (1-16:1, 2-18:1) => CoA + triglyceride (1-16:1, 2-18:1, 3-16:0)  (lp)
   Genes: O74850
   Evidence: PMID 22345606

252. TAG lipase (1-16:1, 2-18:1, 3-16:0), lipid particle, EC 3.1.1.-, 3.1.1.3
   triglyceride (1-16:1, 2-18:1, 3-16:0) + H2O => H+ + palmitate + diglyceride (1-16:1, 2-18:1)  (lp)
   Genes: Q9Y7P3
   Evidence: PMID 22345606

253. diacylglycerol acyltransferase (1-16:1, 2-18:1, 3-16:1), lipid particle, EC 2.3.1.20, 2.3.1.22
   palmitoleoyl-CoA(4-) + diglyceride (1-16:1, 2-18:1) => CoA + triglyceride (1-16:1, 2-18:1, 3-16:1)  (lp)
   Genes: O74850
   Evidence: PMID 22345606

254. TAG lipase (1-16:1, 2-18:1, 3-16:1), lipid particle, EC 3.1.1.-, 3.1.1.3
   triglyceride (1-16:1, 2-18:1, 3-16:1) + H2O => H+ + palmitoleate + diglyceride (1-16:1, 2-18:1)  (lp)
   Genes: Q9Y7P3
   Evidence: PMID 22345606

255. diacylglycerol acyltransferase (1-16:1, 2-18:1, 3-18:0), lipid particle, EC 2.3.1.20, 2.3.1.22
   stearoyl-CoA + diglyceride (1-16:1, 2-18:1) => CoA + triglyceride (1-16:1, 2-18:1, 3-18:0)  (lp)
   Genes: O74850
   Evidence: PMID 22345606

256. TAG lipase (1-16:1, 2-18:1, 3-18:0), lipid particle, EC 3.1.1.-, 3.1.1.3
   triglyceride (1-16:1, 2-18:1, 3-18:0) + H2O => H+ + stearate + diglyceride (1-16:1, 2-18:1)  (lp)
   Genes: Q9Y7P3
   Evidence: PMID 22345606

257. diacylglycerol acyltransferase (1-16:1, 2-18:1, 3-18:1), lipid particle, EC 2.3.1.20, 2.3.1.22
   oleoyl-CoA + diglyceride (1-16:1, 2-18:1) => CoA + triglyceride (1-16:1, 2-18:1, 3-18:1)  (lp)
   Genes: O74850
   Evidence: PMID 22345606

258. TAG lipase (1-16:1, 2-18:1, 3-18:1), lipid particle, EC 3.1.1.-, 3.1.1.3
   triglyceride (1-16:1, 2-18:1, 3-18:1) + H2O => H+ + oleate + diglyceride (1-16:1, 2-18:1)  (lp)
   Genes: Q9Y7P3
   Evidence: PMID 22345606

259. diacylglycerol acyltransferase (1-18:0, 2-16:1, 3-16:0), lipid particle, EC 2.3.1.20, 2.3.1.22
   palmitoyl-CoA + diglyceride (1-18:0, 2-16:1) => CoA + triglyceride (1-18:0, 2-16:1, 3-16:0)  (lp)
   Genes: O74850
   Evidence: PMID 22345606

260. TAG lipase (1-18:0, 2-16:1, 3-16:0), lipid particle, EC 3.1.1.-, 3.1.1.3
   triglyceride (1-18:0, 2-16:1, 3-16:0) + H2O => H+ + palmitate + diglyceride (1-18:0, 2-16:1)  (lp)
   Genes: Q9Y7P3
   Evidence: PMID 22345606

261. diacylglycerol acyltransferase (1-18:0, 2-16:1, 3-16:1), lipid particle, EC 2.3.1.20, 2.3.1.22
   palmitoleoyl-CoA(4-) + diglyceride (1-18:0, 2-16:1) => CoA + triglyceride (1-18:0, 2-16:1, 3-16:1)  (lp)
   Genes: O74850
   Evidence: PMID 22345606

262. TAG lipase (1-18:0, 2-16:1, 3-16:1), lipid particle, EC 3.1.1.-, 3.1.1.3
   triglyceride (1-18:0, 2-16:1, 3-16:1) + H2O => H+ + palmitoleate + diglyceride (1-18:0, 2-16:1)  (lp)
   Genes: Q9Y7P3
   Evidence: PMID 22345606

263. diacylglycerol acyltransferase (1-18:0, 2-16:1, 3-18:0), lipid particle, EC 2.3.1.20, 2.3.1.22
   stearoyl-CoA + diglyceride (1-18:0, 2-16:1) => CoA + triglyceride (1-18:0, 2-16:1, 3-18:0)  (lp)
   Genes: O74850
   Evidence: PMID 22345606

264. TAG lipase (1-18:0, 2-16:1, 3-18:0), lipid particle, EC 3.1.1.-, 3.1.1.3
   triglyceride (1-18:0, 2-16:1, 3-18:0) + H2O => H+ + stearate + diglyceride (1-18:0, 2-16:1)  (lp)
   Genes: Q9Y7P3
   Evidence: PMID 22345606

265. diacylglycerol acyltransferase (1-18:0, 2-16:1, 3-18:1), lipid particle, EC 2.3.1.20, 2.3.1.22
   oleoyl-CoA + diglyceride (1-18:0, 2-16:1) => CoA + triglyceride (1-18:0, 2-16:1, 3-18:1)  (lp)
   Genes: O74850
   Evidence: PMID 22345606

266. TAG lipase (1-18:0, 2-16:1, 3-18:1), lipid particle, EC 3.1.1.-, 3.1.1.3
   triglyceride (1-18:0, 2-16:1, 3-18:1) + H2O => H+ + oleate + diglyceride (1-18:0, 2-16:1)  (lp)
   Genes: Q9Y7P3
   Evidence: PMID 22345606

267. diacylglycerol acyltransferase (1-18:0, 2-18:1, 3-16:0), lipid particle, EC 2.3.1.20, 2.3.1.22
   palmitoyl-CoA + diglyceride (1-18:0, 2-18:1) => CoA + triglyceride (1-18:0, 2-18:1, 3-16:0)  (lp)
   Genes: O74850
   Evidence: PMID 22345606

268. TAG lipase (1-18:0, 2-18:1, 3-16:0), lipid particle, EC 3.1.1.-, 3.1.1.3
   triglyceride (1-18:0, 2-18:1, 3-16:0) + H2O => H+ + palmitate + diglyceride (1-18:0, 2-18:1)  (lp)
   Genes: Q9Y7P3
   Evidence: PMID 22345606

269. diacylglycerol acyltransferase (1-18:0, 2-18:1, 3-16:1), lipid particle, EC 2.3.1.20, 2.3.1.22
   palmitoleoyl-CoA(4-) + diglyceride (1-18:0, 2-18:1) => CoA + triglyceride (1-18:0, 2-18:1, 3-16:1)  (lp)
   Genes: O74850
   Evidence: PMID 22345606

270. TAG lipase (1-18:0, 2-18:1, 3-16:1), lipid particle, EC 3.1.1.-, 3.1.1.3
   triglyceride (1-18:0, 2-18:1, 3-16:1) + H2O => H+ + palmitoleate + diglyceride (1-18:0, 2-18:1)  (lp)
   Genes: Q9Y7P3
   Evidence: PMID 22345606

271. diacylglycerol acyltransferase (1-18:0, 2-18:1, 3-18:0), lipid particle, EC 2.3.1.20, 2.3.1.22
   stearoyl-CoA + diglyceride (1-18:0, 2-18:1) => CoA + triglyceride (1-18:0, 2-18:1, 3-18:0)  (lp)
   Genes: O74850
   Evidence: PMID 22345606

272. TAG lipase (1-18:0, 2-18:1, 3-18:0), lipid particle, EC 3.1.1.-, 3.1.1.3
   triglyceride (1-18:0, 2-18:1, 3-18:0) + H2O => H+ + stearate + diglyceride (1-18:0, 2-18:1)  (lp)
   Genes: Q9Y7P3
   Evidence: PMID 22345606

273. diacylglycerol acyltransferase (1-18:0, 2-18:1, 3-18:1), lipid particle, EC 2.3.1.20, 2.3.1.22
   oleoyl-CoA + diglyceride (1-18:0, 2-18:1) => CoA + triglyceride (1-18:0, 2-18:1, 3-18:1)  (lp)
   Genes: O74850
   Evidence: PMID 22345606

274. TAG lipase (1-18:0, 2-18:1, 3-18:1), lipid particle, EC 3.1.1.-, 3.1.1.3
   triglyceride (1-18:0, 2-18:1, 3-18:1) + H2O => H+ + oleate + diglyceride (1-18:0, 2-18:1)  (lp)
   Genes: Q9Y7P3
   Evidence: PMID 22345606

275. diacylglycerol acyltransferase (1-18:1, 2-16:1, 3-16:0), lipid particle, EC 2.3.1.20, 2.3.1.22
   palmitoyl-CoA + diglyceride (1-18:1, 2-16:1) => CoA + triglyceride (1-18:1, 2-16:1, 3-16:0)  (lp)
   Genes: O74850
   Evidence: PMID 22345606

276. TAG lipase (1-18:1, 2-16:1, 3-16:0), lipid particle, EC 3.1.1.-, 3.1.1.3
   triglyceride (1-18:1, 2-16:1, 3-16:0) + H2O => H+ + palmitate + diglyceride (1-18:1, 2-16:1)  (lp)
   Genes: Q9Y7P3
   Evidence: PMID 22345606

277. diacylglycerol acyltransferase (1-18:1, 2-16:1, 3-16:1), lipid particle, EC 2.3.1.20, 2.3.1.22
   palmitoleoyl-CoA(4-) + diglyceride (1-18:1, 2-16:1) => CoA + triglyceride (1-18:1, 2-16:1, 3-16:1)  (lp)
   Genes: O74850
   Evidence: PMID 22345606

278. TAG lipase (1-18:1, 2-16:1, 3-16:1), lipid particle, EC 3.1.1.-, 3.1.1.3
   triglyceride (1-18:1, 2-16:1, 3-16:1) + H2O => H+ + palmitoleate + diglyceride (1-18:1, 2-16:1)  (lp)
   Genes: Q9Y7P3
   Evidence: PMID 22345606

279. diacylglycerol acyltransferase (1-18:1, 2-16:1, 3-18:0), lipid particle, EC 2.3.1.20, 2.3.1.22
   stearoyl-CoA + diglyceride (1-18:1, 2-16:1) => CoA + triglyceride (1-18:1, 2-16:1, 3-18:0)  (lp)
   Genes: O74850
   Evidence: PMID 22345606

280. TAG lipase (1-18:1, 2-16:1, 3-18:0), lipid particle, EC 3.1.1.-, 3.1.1.3
   triglyceride (1-18:1, 2-16:1, 3-18:0) + H2O => H+ + stearate + diglyceride (1-18:1, 2-16:1)  (lp)
   Genes: Q9Y7P3
   Evidence: PMID 22345606

281. diacylglycerol acyltransferase (1-18:1, 2-16:1, 3-18:1), lipid particle, EC 2.3.1.20, 2.3.1.22
   oleoyl-CoA + diglyceride (1-18:1, 2-16:1) => CoA + triglyceride (1-18:1, 2-16:1, 3-18:1)  (lp)
   Genes: O74850
   Evidence: PMID 22345606

282. TAG lipase (1-18:1, 2-16:1, 3-18:1), lipid particle, EC 3.1.1.-, 3.1.1.3
   triglyceride (1-18:1, 2-16:1, 3-18:1) + H2O => H+ + oleate + diglyceride (1-18:1, 2-16:1)  (lp)
   Genes: Q9Y7P3
   Evidence: PMID 22345606

283. diacylglycerol acyltransferase (1-18:1, 2-18:1, 3-16:0), lipid particle, EC 2.3.1.20, 2.3.1.22
   palmitoyl-CoA + diglyceride (1-18:1, 2-18:1) => CoA + triglyceride (1-18:1, 2-18:1, 3-16:0)  (lp)
   Genes: O74850
   Evidence: PMID 22345606

284. TAG lipase (1-18:1, 2-18:1, 3-16:0), lipid particle, EC 3.1.1.-, 3.1.1.3
   triglyceride (1-18:1, 2-18:1, 3-16:0) + H2O => H+ + palmitate + diglyceride (1-18:1, 2-18:1)  (lp)
   Genes: Q9Y7P3
   Evidence: PMID 22345606

285. diacylglycerol acyltransferase (1-18:1, 2-18:1, 3-16:1), lipid particle, EC 2.3.1.20, 2.3.1.22
   palmitoleoyl-CoA(4-) + diglyceride (1-18:1, 2-18:1) => CoA + triglyceride (1-18:1, 2-18:1, 3-16:1)  (lp)
   Genes: O74850
   Evidence: PMID 22345606

286. TAG lipase (1-18:1, 2-18:1, 3-16:1), lipid particle, EC 3.1.1.-, 3.1.1.3
   triglyceride (1-18:1, 2-18:1, 3-16:1) + H2O => H+ + palmitoleate + diglyceride (1-18:1, 2-18:1)  (lp)
   Genes: Q9Y7P3
   Evidence: PMID 22345606

287. diacylglycerol acyltransferase (1-18:1, 2-18:1, 3-18:0), lipid particle, EC 2.3.1.20, 2.3.1.22
   stearoyl-CoA + diglyceride (1-18:1, 2-18:1) => CoA + triglyceride (1-18:1, 2-18:1, 3-18:0)  (lp)
   Genes: O74850
   Evidence: PMID 22345606

288. TAG lipase (1-18:1, 2-18:1, 3-18:0), lipid particle, EC 3.1.1.-, 3.1.1.3
   triglyceride (1-18:1, 2-18:1, 3-18:0) + H2O => H+ + stearate + diglyceride (1-18:1, 2-18:1)  (lp)
   Genes: Q9Y7P3
   Evidence: PMID 22345606

289. diacylglycerol acyltransferase (1-18:1, 2-18:1, 3-18:1), lipid particle, EC 2.3.1.20, 2.3.1.22
   oleoyl-CoA + diglyceride (1-18:1, 2-18:1) => CoA + triglyceride (1-18:1, 2-18:1, 3-18:1)  (lp)
   Genes: O74850
   Evidence: PMID 22345606

290. TAG lipase (1-18:1, 2-18:1, 3-18:1), lipid particle, EC 3.1.1.-, 3.1.1.3
   triglyceride (1-18:1, 2-18:1, 3-18:1) + H2O => H+ + oleate + diglyceride (1-18:1, 2-18:1)  (lp)
   Genes: Q9Y7P3
   Evidence: PMID 22345606

291. DGPP phosphatase (1-16:0, 2-16:1), vacuolar membrane, EC 3.1.3.4, 3.1.3.81
   H2O + 1,2-diacylglycerol 3-diphosphate (1-16:0, 2-16:1) => phosphatidate (1-16:0, 2-16:1) + phosphate + 2 H+  (vm)
   Genes: Q9UUA6
   Evidence: PMID 22345606
   Note: model.S(1658,1898) curated (PR #222)

292. PA kinase (1-16:0, 2-16:1), vacuolar membrane
   phosphatidate (1-16:0, 2-16:1) + H+ + ATP <=> ADP + 1,2-diacylglycerol 3-diphosphate (1-16:0, 2-16:1)  (vm)
   Note: model.S(1658,2942) curated (PR #222)

293. DGPP phosphatase (1-16:1, 2-16:1), vacuolar membrane, EC 3.1.3.4, 3.1.3.81
   H2O + 1,2-diacylglycerol 3-diphosphate (1-16:1, 2-16:1) => phosphate + phosphatidate (1-16:1, 2-16:1) + 2 H+  (vm)
   Genes: Q9UUA6
   Evidence: PMID 22345606
   Note: model.S(1658,1899) curated (PR #222)

294. PA kinase (1-16:1, 2-16:1), vacuolar membrane
   phosphatidate (1-16:1, 2-16:1) + H+ + ATP <=> ADP + 1,2-diacylglycerol 3-diphosphate (1-16:1, 2-16:1)  (vm)
   Note: model.S(1658,2943) curated (PR #222)

295. DGPP phosphatase (1-18:0, 2-16:1), vacuolar membrane, EC 3.1.3.4, 3.1.3.81
   H2O + 1,2-diacylglycerol 3-diphosphate (1-18:0, 2-16:1) => phosphate + phosphatidate (1-18:0, 2-16:1) + 2 H+  (vm)
   Genes: Q9UUA6
   Evidence: PMID 22345606
   Note: model.S(1658,1900) curated (PR #222)

296. PA kinase (1-18:0, 2-16:1), vacuolar membrane
   phosphatidate (1-18:0, 2-16:1) + H+ + ATP <=> ADP + 1,2-diacylglycerol 3-diphosphate (1-18:0, 2-16:1)  (vm)
   Note: model.S(1658,2944) curated (PR #222)

297. DGPP phosphatase (1-18:1, 2-16:1), vacuolar membrane, EC 3.1.3.4, 3.1.3.81
   H2O + 1,2-diacylglycerol 3-diphosphate (1-18:1, 2-16:1) => phosphate + phosphatidate (1-18:1, 2-16:1) + 2 H+  (vm)
   Genes: Q9UUA6
   Evidence: PMID 22345606
   Note: model.S(1658,1901) curated (PR #222)

298. PA kinase (1-18:1, 2-16:1), vacuolar membrane
   phosphatidate (1-18:1, 2-16:1) + H+ + ATP <=> ADP + 1,2-diacylglycerol 3-diphosphate (1-18:1, 2-16:1)  (vm)
   Note: model.S(1658,2945) curated (PR #222)

299. DGPP phosphatase (1-16:0, 2-18:1), vacuolar membrane, EC 3.1.3.4, 3.1.3.81
   H2O + 1,2-diacylglycerol 3-diphosphate (1-16:0, 2-18:1) => phosphate + phosphatidate (1-16:0, 2-18:1) + 2 H+  (vm)
   Genes: Q9UUA6
   Evidence: PMID 22345606
   Note: model.S(1658,1902) curated (PR #222)

300. PA kinase (1-16:0, 2-18:1), vacuolar membrane
   phosphatidate (1-16:0, 2-18:1) + H+ + ATP <=> ADP + 1,2-diacylglycerol 3-diphosphate (1-16:0, 2-18:1)  (vm)
   Note: model.S(1658,2946) curated (PR #222)

301. DGPP phosphatase (1-16:1, 2-18:1), vacuolar membrane, EC 3.1.3.4, 3.1.3.81
   H2O + 1,2-diacylglycerol 3-diphosphate (1-16:1, 2-18:1) => phosphate + phosphatidate (1-16:1, 2-18:1) + 2 H+  (vm)
   Genes: Q9UUA6
   Evidence: PMID 22345606
   Note: model.S(1658,1903) curated (PR #222)

302. PA kinase (1-16:1, 2-18:1), vacuolar membrane
   phosphatidate (1-16:1, 2-18:1) + H+ + ATP <=> ADP + 1,2-diacylglycerol 3-diphosphate (1-16:1, 2-18:1)  (vm)
   Note: model.S(1658,2947) curated (PR #222)

303. DGPP phosphatase (1-18:0, 2-18:1), vacuolar membrane, EC 3.1.3.4, 3.1.3.81
   H2O + 1,2-diacylglycerol 3-diphosphate (1-18:0, 2-18:1) => phosphate + phosphatidate (1-18:0, 2-18:1) + 2 H+  (vm)
   Genes: Q9UUA6
   Evidence: PMID 22345606
   Note: model.S(1658,1904) curated (PR #222)

304. PA kinase (1-18:0, 2-18:1), vacuolar membrane
   phosphatidate (1-18:0, 2-18:1) + H+ + ATP <=> ADP + 1,2-diacylglycerol 3-diphosphate (1-18:0, 2-18:1)  (vm)
   Note: model.S(1658,2948) curated (PR #222)

305. DGPP phosphatase (1-18:1, 2-18:1), vacuolar membrane, EC 3.1.3.4, 3.1.3.81
   H2O + 1,2-diacylglycerol 3-diphosphate (1-18:1, 2-18:1) => phosphate + phosphatidate (1-18:1, 2-18:1) + 2 H+  (vm)
   Genes: Q9UUA6
   Evidence: PMID 22345606
   Note: model.S(1658,1905) curated (PR #222)

306. PA kinase (1-18:1, 2-18:1), vacuolar membrane
   phosphatidate (1-18:1, 2-18:1) + H+ + ATP <=> ADP + 1,2-diacylglycerol 3-diphosphate (1-18:1, 2-18:1)  (vm)
   Note: model.S(1658,2949) curated (PR #222)